AGORA2 Lactobacillus crispatus MV 3A US: Alanine and aspartate metabolism
Organism: Lactobacillus crispatus MV 3A US
8 reactions and 10 genes.
Reactions are grouped by the subsystem they have in other AGORA2 strains.

1. Alanine Racemase, EC 5.1.1.1
   L-alanine <=> D-alanine  (cytoplasm)
   Genes: 575597.3.1522.peg

2. D-alanine--D-alanine ligase (EC 6.3.2.4)
   2 D-alanine + ATP => ADP + D-Alanyl-D-alanine + H+ + phosphate  (cytoplasm)

3. Argininosuccinate Lyase, EC 4.3.2.1
   N(omega)-(L-Arginino)succinate <=> L-arginine + Fumarate  (cytoplasm)
   Genes: 575597.3.622_25.peg

4. N-Acetyl-L-Aspartate Amidohydrolase, EC 3.5.1.15
   N-acetyl-L-aspartate(2-) + H2O => Acetate + L-aspartate  (cytoplasm)
   Genes: HMPREF0508_RS03820

5. Asparagine Synthase (Glutamine-Hydrolysing), EC 6.3.5.4
   L-aspartate + ATP + L-glutamine + H2O => AMP + L-asparagine + L-glutamate + H+ + Diphosphate  (cytoplasm)
   Genes: 575597.3.1989_11.peg

6. L-Asparagine Amidohydrolase / Cyanoamino Acid Metabolism / Nitrogen Metabolism Ec:3.5.1.1 Ec:3.5.1.38
   L-asparagine + H2O => L-aspartate + Ammonium  (cytoplasm)
   Genes: 575597.3.1537_15.peg or 575597.3.1538_15.peg or 575597.3.2100_16.peg

7. asparagine synthetase, EC 6.3.1.1
   L-aspartate + ATP + Ammonium => AMP + L-asparagine + H+ + Diphosphate  (cytoplasm)
   Genes: 575597.3.626.peg

8. Aspartate Transaminase, EC 2.6.1.1
   2-Oxoglutarate + L-aspartate <=> L-glutamate + Oxaloacetate  (cytoplasm)
   Genes: WP_005720905.1 or HMPREF0508_RS00485